# Metabolic pathways - Cynoglossus semilaevis (tongue sole) (part 7 of 13)
KEGG pathway csem01100
Organism: Cynoglossus semilaevis (tongue sole) (Eukaryotes > Animals > Fishes > other Teleostei)
Genes are placed on KEGG's reference pathway by orthology. The organism may not use every step.

[Further reactions]
- Phenylpyruvate <=> L-Phenylalanine. L-Phenylalanine + 2-Oxoglutarate <=> Phenylpyruvate + L-Glutamate (R00694, EC 2.6.1.1, 2.6.1.5). Catalysed by tyrosine aminotransferase: tat; aspartate aminotransferase, cytoplasmic: 103383201, got1, got1l1; aspartate aminotransferase, mitochondrial: got2.
- Phosphatidylserine <=> Phosphatidylethanolamine. Phosphatidylserine <=> Phosphatidylethanolamine + CO2 (R02055, EC 4.1.1.65). Catalysed by phosphatidylserine decarboxylase: pisd (103390355).
- L-Glutamate 5-semialdehyde <=> L-Glutamate. L-Glutamate 5-semialdehyde + NADP+ + H2O <=> L-Glutamate + NADPH + H+ (R13148, EC 1.2.1.88). Catalysed by 1-pyrroline-5-carboxylate dehydrogenase: aldh4a1 (103386840).
- D-Mannose 6-phosphate <=> 3-Deoxy-D-glycero-D-galacto-non-2-ulopyranosonate 9-phosphate. Phosphoenolpyruvate + D-Mannose 6-phosphate + H2O <=> 3-Deoxy-D-glycero-D-galacto-non-2-ulopyranosonate 9-phosphate + Orthophosphate (R11439, EC 2.5.1.132). Catalysed by sialic acid synthase: 103384124, 103384125.
- 3-Deoxy-D-glycero-D-galacto-non-2-ulopyranosonate <=> CMP-3-deoxy-D-glycero-D-galacto-non-2-ulopyranosonate. CTP + 3-Deoxy-D-glycero-D-galacto-non-2-ulopyranosonate <=> Diphosphate + CMP-3-deoxy-D-glycero-D-galacto-non-2-ulopyranosonate (R11441, EC 2.7.7.92). Catalysed by N-acylneuraminate/3-deoxy-D-glycero-D-galacto-nononate cytidylyltransferase: cmasa.
- UDP-glucuronate <=> UDP-D-xylose. UDP-glucuronate <=> UDP-D-xylose + CO2 (R01384, EC 4.1.1.35). Catalysed by UDP-glucuronate decarboxylase: uxs1 (103391692).
- N-Acetyl-D-glucosamine <=> N-Acetyl-D-glucosamine 6-phosphate. ATP + N-Acetyl-D-glucosamine <=> ADP + N-Acetyl-D-glucosamine 6-phosphate (R01201, EC 2.7.1.59). Catalysed by N-acetylglucosamine kinase: nagk (103384000).
- L-Ornithine <=> Putrescine. L-Ornithine <=> Putrescine + CO2 (R00670, EC 4.1.1.17). Catalysed by ornithine decarboxylase: odc1 (103384438), 103387944.
- Lc3Cer <=> Paragloboside. UDP-D-galactose + Lc3Cer <=> UDP + Paragloboside (R05977, EC 2.4.1.275, 2.4.1.-). Catalysed by beta-1,4-galactosyltransferase 1: 103376904, b4galt1l; beta-1,4-galactosyltransferase 2: b4galt2; beta-1,4-galactosyltransferase 3: 103377879, b4galt3, 103388849; beta-1,4-galactosyltransferase 4: b4galt4 (103395579).
- Hexadecanoic acid <=> Palmitoyl-CoA. ATP + Hexadecanoic acid + CoA <=> AMP + Palmitoyl-CoA + Diphosphate (R01280, EC 6.2.1.3). Catalysed by long-chain-fatty-acid---CoA ligase: acsl3a (103377826), acsl5 (103381654), acsl1a (103383665), acsl4a (103391377), acsl6 (103394767), 103396006, acsl2 (103398235); long-chain-fatty-acid---CoA ligase: 103394879, 103395324, 103397615.
- Ubiquinone + NADH + H+ => Ubiquinol + NAD+. Ubiquinone + NADH + H+ + 4 H+ <=> Ubiquinol + NAD+ + 4 H+ (R11945, EC 7.1.1.2). Catalysed by NADH-ubiquinone oxidoreductase chain 1: ND1 (7996493); NADH-ubiquinone oxidoreductase chain 2: ND2 (7996492); NADH-ubiquinone oxidoreductase chain 3: ND3 (7996486); NADH-ubiquinone oxidoreductase chain 4: ND4 (7996488); NADH-ubiquinone oxidoreductase chain 4L: ND4L (7996487); NADH-ubiquinone oxidoreductase chain 5: ND5 (7996489); NADH-ubiquinone oxidoreductase chain 6: ND6 (7996490); NADH dehydrogenase (ubiquinone) Fe-S protein 1: ndufs1 (103389332); NADH dehydrogenase (ubiquinone) Fe-S protein 2: ndufs2 (103391268); NADH dehydrogenase (ubiquinone) Fe-S protein 3: ndufs3 (103398459); NADH dehydrogenase (ubiquinone) Fe-S protein 7: ndufs7 (103395926); NADH dehydrogenase (ubiquinone) Fe-S protein 8: ndufs8a (103384311); NADH dehydrogenase (ubiquinone) flavoprotein 1: ndufv1 (103394166); NADH dehydrogenase (ubiquinone) flavoprotein 2: ndufv2 (103396536).
- Ubiquinone + Succinate <=> Ubiquinol + Fumarate (R13223, EC 1.3.5.1). Catalysed by succinate dehydrogenase (ubiquinone) flavoprotein subunit: sdha; succinate dehydrogenase (ubiquinone) iron-sulfur subunit: sdhb.
- D-Ribose 5-phosphate <=> 5-Phospho-alpha-D-ribose 1-diphosphate. ATP + D-Ribose 5-phosphate <=> AMP + 5-Phospho-alpha-D-ribose 1-diphosphate (R01049, EC 2.7.6.1). Catalysed by ribose-phosphate pyrophosphokinase: prps2 (103389530), prps1b (103391169).
- (Glc)3 (GlcNAc)2 (Man)9 (PP-Dol)1 + Protein asparagine <=> Dolichyl diphosphate + (Glc)3 (GlcNAc)2 (Man)9 (Asn)1. Protein asparagine + G00008 <=> Dolichyl diphosphate + G00009 (R05976, EC 2.4.99.18). Catalysed by dolichyl-diphosphooligosaccharide---protein glycosyltransferase subunit 4: ost4 (103380700); dolichyl-diphosphooligosaccharide---protein glycosyltransferase: 103388881, 103394298, stt3a (103394815); dolichyl-diphosphooligosaccharide---protein glycosyltransferase subunit 1 (ribophorin I): rpn1 (103386170); dolichyl-diphosphooligosaccharide---protein glycosyltransferase subunit 2 (ribophorin II): rpn2 (103386345); dolichyl-diphosphooligosaccharide---protein glycosyltransferase subunit DAD1/OST2: dad1 (103396204); dolichyl-diphosphooligosaccharide---protein glycosyltransferase subunit DDOST/WBP1: ddost (103384787).
- ADP + Orthophosphate <=> ATP + H2O. ATP + H2O <=> ADP + Orthophosphate (R00086, EC 3.6.1.15, 3.6.1.5, 3.6.1.-). Catalysed by adenosinetriphosphatase: entpd2b (103389283); apyrase: entpd1 (103381648), entpd3 (103388765); nucleoside-triphosphatase: ntpcr (103387604).
- Malonyl-[acyl-carrier protein] + Hexadecanoyl-[acp] <=> 3-Oxostearoyl-[acp]. Hexadecanoyl-[acp] + Malonyl-[acyl-carrier protein] <=> 3-Oxostearoyl-[acp] + Acyl-carrier protein + CO2 (R07762, EC 2.3.1.179, 2.3.1.199). Catalysed by 3-oxoacyl-[acyl-carrier-protein] synthase II: oxsm; elongation of very long chain fatty acids protein 6: 103387156.
- Octanoyl-[acp] <=> Octanoic acid. Octanoyl-[acp] + H2O <=> Acyl-carrier protein + Octanoic acid (R08157, EC 3.1.2.21). Catalysed by medium-chain acyl-[acyl-carrier-protein] hydrolase: olah.
- Decanoyl-[acp] <=> Decanoic acid. Decanoyl-[acp] + H2O <=> Acyl-carrier protein + Decanoic acid (R08158, EC 3.1.2.21). Catalysed by medium-chain acyl-[acyl-carrier-protein] hydrolase: olah.
- Tetradecanoyl-[acp] <=> Tetradecanoic acid. Tetradecanoyl-[acp] + H2O <=> Acyl-carrier protein + Tetradecanoic acid (R08159, EC 3.1.2.14). Catalysed by fatty acid synthase, animal type: fasn.
- Hexadecanoyl-[acp] <=> Hexadecanoic acid. Hexadecanoyl-[acp] + H2O <=> Acyl-carrier protein + Hexadecanoic acid (R01706, EC 2.3.1.85). Catalysed by fatty acid synthase, animal type: fasn.
- Hexadecanoic acid <=> Palmitoyl-CoA. Palmitoyl-CoA + H2O <=> CoA + Hexadecanoic acid (R01274, EC 3.1.2.2, 3.1.2.22). Catalysed by palmitoyl-protein thioesterase: ppt1 (103394015), ppt2b (103394071); acyl-coenzyme A thioesterase 7: acot7 (103384470).
- Palmitoyl-CoA + Retinol <=> CoA + Retinyl palmitate (R02367, EC 2.3.1.76). Catalysed by diacylglycerol O-acyltransferase 1: 103388561, dgat1a.
- Links Retinyl palmitate and Hexadecanoic acid + Retinol. Retinyl palmitate + H2O <=> Retinol + Hexadecanoic acid (R02368, EC 3.1.1.-). Catalysed by patatin-like phospholipase domain-containing protein 4: pnpla4 (103389725).
- Retinol <=> Retinal. Retinol + NAD+ <=> Retinal + NADH + H+ (R02124, EC 1.1.1.1, 1.1.1.105). Catalysed by S-(hydroxymethyl)glutathione dehydrogenase / alcohol dehydrogenase: 103379262, 103381022, 103390639, 103390640; all-trans-retinol dehydrogenase (NAD+): sdr16c5 (103396624); dehydrogenase/reductase SDR family member 7C: dhrs7cb (103382280), 103392512.
- Retinal <=> Retinoate. Retinal + NAD+ + H2O <=> Retinoate + NADH + H+ (R02123, EC 1.2.1.36). Catalysed by retinal dehydrogenase: aldh1a3 (103379028), aldh1a2 (103398364).
- Retinoate <=> all-trans-4-Hydroxyretinoic acid. Retinoate + [Reduced NADPH---hemoprotein reductase] + Oxygen <=> all-trans-4-Hydroxyretinoic acid + [Oxidized NADPH---hemoprotein reductase] + H2O (R08392, EC 1.14.14.1, 1.14.14.-). Catalysed by cytochrome P450 family 3 subfamily A: 103387006; cytochrome P450 family 26 subfamily A: cyp26a1 (103381669); cytochrome P450 family 26 subfamily B: cyp26b1 (103388995); cytochrome P450 family 26 subfamily C: cyp26c1 (103387173).
- Links Retinol and Retinyl ester. Acyl-CoA + Retinol <=> CoA + Retinyl ester (R02366, EC 2.3.1.76). Catalysed by diacylglycerol O-acyltransferase 1: 103388561, dgat1a.
- Links Retinyl ester and 11-cis-Retinol. Retinyl ester + H2O <=> 11-cis-Retinol + Fatty acid (R08388, EC 3.1.1.64). Catalysed by retinoid isomerohydrolase / lutein isomerase: rpe65a (103396306).
- 11-cis-Retinol <=> 11-cis-Retinyl palmitate. Palmitoyl-CoA + 11-cis-Retinol <=> CoA + 11-cis-Retinyl palmitate (R08381, EC 2.3.1.76). Catalysed by diacylglycerol O-acyltransferase 1: 103388561, dgat1a.
- 11-cis-Retinol <=> 11-cis-Retinyl palmitate. Palmitoylphosphatidylcholine + 11-cis-Retinol <=> 11-cis-Retinyl palmitate + 2-Acyl-sn-glycero-3-phosphocholine (R08389, EC 2.3.1.135). Catalysed by phosphatidylcholine-retinol O-acyltransferase: 103383311, lrat (103389580).
- Retinol <=> Retinal. Retinol + NADP+ <=> Retinal + NADPH + H+ (R08379, EC 1.1.1.300, 1.1.1.-). Catalysed by short-chain dehydrogenase/reductase 3: dhrs3b (103386641); dehydrogenase/reductase SDR family member 4: dhrs4 (103388416); retinol dehydrogenase 8: 103376800; retinol dehydrogenase 13: rdh13 (103381690).
- Links Retinol and Retinyl ester. Phosphatidylcholine + Retinol <=> 2-Acyl-sn-glycero-3-phosphocholine + Retinyl ester (R08387, EC 2.3.1.135). Catalysed by phosphatidylcholine-retinol O-acyltransferase: 103383311, lrat.
- CoA <=> Acyl-carrier protein. CoA + Apo-[acyl-carrier protein] <=> Adenosine 3',5'-bisphosphate + Acyl-carrier protein (R01625, EC 2.7.8.-). Catalysed by 4'-phosphopantetheinyl transferase: aasdhppt (103378531).
- Pantetheine 4'-phosphate <=> Dephospho-CoA. Dephospho-CoA + H2O <=> Pantetheine 4'-phosphate + AMP (R03036, EC 3.6.1.9). Catalysed by ectonucleotide pyrophosphatase/phosphodiesterase family member 1/3: enpp1 (103380876), 103393804.
- Acetyl-CoA <=> Malonyl-CoA. Malonyl-CoA <=> Acetyl-CoA + CO2 (R00233, EC 4.1.1.9). Catalysed by malonyl-CoA decarboxylase: mlycd (103379659).
- Malonyl-CoA <=> Very-long-chain 3-oxoacyl-CoA. Very-long-chain acyl-CoA + Malonyl-CoA <=> Very-long-chain 3-oxoacyl-CoA + CO2 + CoA (R10825, EC 2.3.1.199). Catalysed by elongation of very long chain fatty acids protein 6: 103387156; elongation of very long chain fatty acids protein 5: elovl5 (103387417); elongation of very long chain fatty acids protein 4: elovl4a (103388604), elovl8b (103393619); elongation of very long chain fatty acids protein 7: 103397061, elovl7a (103398294).
- Acetoacetyl-CoA <=> Acetoacetate. Succinyl-CoA + Acetoacetate <=> Succinate + Acetoacetyl-CoA (R00410, EC 2.8.3.5). Catalysed by 3-oxoacid CoA-transferase: oxct1a (103397683).
- Acetoacetyl-CoA <=> Acetoacetate. ATP + Acetoacetate + CoA <=> AMP + Diphosphate + Acetoacetyl-CoA (R01357, EC 6.2.1.16). Catalysed by acetoacetyl-CoA synthetase: aacs (103397929).
- Cholesterol <=> Cholesterol sulfate. Cholesterol + Sulfate <=> Cholesterol sulfate + H2O (R08941, EC 3.1.6.2). Catalysed by steryl-sulfatase: sts (103389726).
- Cholesterol <=> Cholesterol sulfate. Cholesterol + 3'-Phosphoadenylyl sulfate <=> Cholesterol sulfate + Adenosine 3',5'-bisphosphate (R08977, EC 2.8.2.2). Catalysed by alcohol sulfotransferase: 103382275, sult2st3 (103388296).
- Cholesterol <=> 7-Dehydrocholesterol. Cholesterol + Oxygen + NADH + H+ <=> 7-Dehydrocholesterol + NAD+ + 2 H2O (R11007, EC 1.14.19.21). Catalysed by cholesterol 7-desaturase: 103389306.
- Cholesterol <=> 7-Dehydrocholesterol. Cholesterol + Oxygen + NADPH + H+ <=> 7-Dehydrocholesterol + NADP+ + 2 H2O (R11008, EC 1.14.19.21). Catalysed by cholesterol 7-desaturase: 103389306.
- 3alpha,7alpha-Dihydroxy-5beta-cholestane <=> 3alpha,7alpha,12alpha-Trihydroxy-5beta-cholestane. 3alpha,7alpha-Dihydroxy-5beta-cholestane + [Reduced NADPH---hemoprotein reductase] + Oxygen <=> 3alpha,7alpha,12alpha-Trihydroxy-5beta-cholestane + [Oxidized NADPH---hemoprotein reductase] + H2O (R07204, EC 1.14.14.139). Catalysed by sterol 12-alpha-hydroxylase: 103396384.
- Episterol <=> 5,7,24(28)-Ergostatrienol. Episterol + 2 Ferrocytochrome b5 + Oxygen + 2 H+ <=> 5,7,24(28)-Ergostatrienol + 2 Ferricytochrome b5 + 2 H2O (R07505). Catalysed by Delta7-sterol 5-desaturase: sc5d.
- 24-Methylenecholesterol <=> 24-epi-Campesterol. 24-Methylenecholesterol + NADPH + H+ <=> 24-epi-Campesterol + NADP+ (R11096, EC 1.3.1.-). Catalysed by Delta24-sterol reductase: dhcr24.
- Carnosine <=> beta-Alanyl-N(pi)-methyl-L-histidine. S-Adenosyl-L-methionine + Carnosine <=> S-Adenosyl-L-homocysteine + beta-Alanyl-N(pi)-methyl-L-histidine (R02144, EC 2.1.1.22). Catalysed by carnosine N-methyltransferase: carnmt1 (103398028).
- beta-Alanine <=> Carnosine. Carnosine + H2O <=> beta-Alanine + L-Histidine (R01166, EC 3.4.13.18). Catalysed by cytosolic nonspecific dipeptidase: cndp2 (103394277).
- 3-Oxopropanoate <=> beta-Alanine. beta-Alanine + 2-Oxoglutarate <=> 3-Oxopropanoate + L-Glutamate (R00908, EC 2.6.1.19). Catalysed by 4-aminobutyrate aminotransferase / (S)-3-amino-2-methylpropionate transaminase: abat.
- Propanoyl-CoA <=> (S)-Methylmalonyl-CoA. (S)-Methylmalonyl-CoA <=> Propanoyl-CoA + CO2 (R00923, EC 4.1.1.-). Catalysed by ethylmalonyl-CoA/methylmalonyl-CoA decarboxylase: echdc1 (103388602).
- Methylmalonate <=> (R)-Methylmalonyl-CoA. Methylmalonate + CoA + ATP <=> (R)-Methylmalonyl-CoA + AMP + Diphosphate (R03383, EC 6.2.1.-). Catalysed by malonyl-CoA/methylmalonyl-CoA synthetase: acsf3 (103378655).
- Propanoyl-CoA <=> 2-Methylacetoacetyl-CoA. Propanoyl-CoA + Acetyl-CoA <=> CoA + 2-Methylacetoacetyl-CoA (R00927, EC 2.3.1.16). Catalysed by acetyl-CoA acyltransferase 2: 103397146, acaa2; acetyl-CoA acyltransferase: hadhb; acetyl-CoA acyltransferase 1: acaa1.
- Propanoyl-CoA <=> Enzyme N6-(S-propyldihydrolipoyl)lysine. Propanoyl-CoA + Enzyme N6-(dihydrolipoyl)lysine <=> CoA + Enzyme N6-(S-propyldihydrolipoyl)lysine (R10998, EC 2.3.1.168). Catalysed by 2-oxoisovalerate dehydrogenase E2 component (dihydrolipoyl transacylase): dbt.
- 2,5-Dichloro-4-oxohex-2-enedioate <=> 2,5-Dichloro-carboxymethylenebut-2-en-4-olide. 2,5-Dichloro-carboxymethylenebut-2-en-4-olide + H2O <=> 2,5-Dichloro-4-oxohex-2-enedioate (R06835, EC 3.1.1.45). Catalysed by carboxymethylenebutenolidase: cmbl (103376984).
- L-Glutamate <=> L-Glutamine. L-Glutamine + H2O <=> L-Glutamate + Ammonia (R00256, EC 3.5.1.2, 6.3.5.5). Catalysed by glutaminase: glsl (103379708), 103385580, 103389519, glsb (103392402); carbamoyl-phosphate synthase / aspartate carbamoyltransferase / dihydroorotase: cad.
- 2-Oxoglutaramate <=> 2-Oxoglutarate. 2-Oxoglutaramate + H2O <=> 2-Oxoglutarate + Ammonia (R00269, EC 3.5.1.3). Catalysed by omega-amidase: nit2 (103392740).
- L-Glutamate <=> (S)-1-Pyrroline-5-carboxylate. (S)-1-Pyrroline-5-carboxylate + NAD+ + 2 H2O <=> L-Glutamate + NADH + H+ (R00707, EC 1.2.1.88). Catalysed by 1-pyrroline-5-carboxylate dehydrogenase: aldh4a1.
- 2-Oxoglutarate <=> L-Glutamate. L-Glutamate + NAD+ + H2O <=> 2-Oxoglutarate + Ammonia + NADH + H+ (R00243, EC 1.4.1.3). Catalysed by glutamate dehydrogenase (NAD(P)+): glud1b, glud1a.
- Glycine + 2-Oxoglutarate <=> Glyoxylate + L-Glutamate. Glycine + H2O + Oxygen <=> Glyoxylate + Ammonia + Hydrogen peroxide (R00366, EC 1.4.3.3). Catalysed by D-amino-acid oxidase: dao.2 (103397332).
- Glyoxylate <=> Glycolate. Glycolate + NADP+ <=> Glyoxylate + NADPH + H+ (R00465, EC 1.1.1.79). Catalysed by glyoxylate/hydroxypyruvate reductase: grhprb, grhpra.
- Glyoxylate <=> (4R)-4-Hydroxy-2-oxoglutarate. (4R)-4-Hydroxy-2-oxoglutarate <=> Pyruvate + Glyoxylate (R00471, EC 4.1.3.16). Catalysed by 4-hydroxy-2-oxoglutarate aldolase: hoga1 (103383203).
- (4R)-4-Hydroxy-2-oxoglutarate <=> L-erythro-4-Hydroxyglutamate. L-erythro-4-Hydroxyglutamate + 2-Oxoglutarate <=> (4R)-4-Hydroxy-2-oxoglutarate + L-Glutamate (R05052, EC 2.6.1.1). Catalysed by aspartate aminotransferase, cytoplasmic: 103383201, got1, got1l1; aspartate aminotransferase, mitochondrial: got2.
- L-erythro-4-Hydroxyglutamate <=> L-1-Pyrroline-3-hydroxy-5-carboxylate. L-1-Pyrroline-3-hydroxy-5-carboxylate + NAD+ + 2 H2O <=> L-erythro-4-Hydroxyglutamate + NADH + H+ (R04444, EC 1.2.1.88). Catalysed by 1-pyrroline-5-carboxylate dehydrogenase: aldh4a1.
- L-erythro-4-Hydroxyglutamate <=> L-1-Pyrroline-3-hydroxy-5-carboxylate. L-1-Pyrroline-3-hydroxy-5-carboxylate + NADP+ + 2 H2O <=> L-erythro-4-Hydroxyglutamate + NADPH + H+ (R04445, EC 1.2.1.88). Catalysed by 1-pyrroline-5-carboxylate dehydrogenase: aldh4a1.
- L-erythro-4-Hydroxyglutamate <=> L-4-Hydroxyglutamate semialdehyde. L-erythro-4-Hydroxyglutamate + NADH + H+ <=> L-4-Hydroxyglutamate semialdehyde + NAD+ + H2O (R05051, EC 1.2.1.88). Catalysed by 1-pyrroline-5-carboxylate dehydrogenase: aldh4a1.
- L-Serine + Glyoxylate <=> Glycine + Hydroxypyruvate. L-Serine + Pyruvate <=> Hydroxypyruvate + L-Alanine (R00585, EC 2.6.1.51). Catalysed by alanine-glyoxylate transaminase / serine-glyoxylate transaminase / serine-pyruvate transaminase: agxta, agxtb.
- Pyridoxine <=> Pyridoxine phosphate. ATP + Pyridoxine <=> ADP + Pyridoxine phosphate (R01909, EC 2.7.1.35). Catalysed by pyridoxine kinase: 103387811, 103392303.
- Pyridoxine <=> Pyridoxine phosphate. Pyridoxine + Orthophosphate <=> Pyridoxine phosphate + H2O (R01911, EC 3.1.3.74). Catalysed by pyridoxal phosphatase: 103396959, 103397631; pyridoxal phosphate phosphatase PHOSPHO2: phospho2 (103378978).
- Hydroxypyruvate <=> 2-Hydroxy-3-oxopropanoate (R01394, EC 5.3.1.22). Catalysed by hydroxypyruvate isomerase: hyi (103399838).
- Glycine <=> L-2-Amino-3-oxobutanoic acid. Acetyl-CoA + Glycine <=> CoA + L-2-Amino-3-oxobutanoic acid (R00371, EC 2.3.1.29). Catalysed by glycine C-acetyltransferase: gcat (103393698).
- Glycine <=> L-Threonine. L-Threonine <=> Glycine + Acetaldehyde (R00751, EC 4.1.2.48). Catalysed by threonine aldolase: 103381768, 103381822.
- L-Threonine <=> L-2-Amino-3-oxobutanoic acid. L-Threonine + NAD+ <=> L-2-Amino-3-oxobutanoic acid + NADH + H+ (R01465, EC 1.1.1.103). Catalysed by threonine 3-dehydrogenase: tdh2 (103382493), tdh (103398686).
- L-Aspartate <=> N-Acetyl-L-aspartate. Acetyl-CoA + L-Aspartate <=> CoA + N-Acetyl-L-aspartate (R00487, EC 2.3.1.17). Catalysed by aspartate N-acetyltransferase: aspnat (103388298).
- L-Aspartate <=> N-Acetyl-L-aspartate. N-Acetyl-L-aspartate + H2O <=> Acetate + L-Aspartate (R00488, EC 3.5.1.15). Catalysed by aspartoacylase: aspa (103394877).
- D-Aspartate <=> Oxaloacetate. D-Aspartate + H2O + Oxygen <=> Oxaloacetate + Ammonia + Hydrogen peroxide (R00359, EC 1.4.3.1). Catalysed by D-aspartate oxidase: ddo (103379441).
- Acetate <=> Acetyl adenylate. ATP + Acetate <=> Diphosphate + Acetyl adenylate (R00316, EC 6.2.1.1). Catalysed by acetyl-CoA synthetase: acss2, acss2l, acss1.
- Acetyl adenylate <=> Acetyl-CoA. Acetyl adenylate + CoA <=> AMP + Acetyl-CoA (R00236, EC 6.2.1.1). Catalysed by acetyl-CoA synthetase: acss2, acss2l, acss1.
- Acetaldehyde <=> Acetate. Acetaldehyde + NAD+ + H2O <=> Acetate + NADH + H+ (R00710, EC 1.2.1.3). Catalysed by aldehyde dehydrogenase (NAD+): 103377642, aldh3a2a, aldh2, aldh16a1, aldh3a2b; aldehyde dehydrogenase family 9 member A1: aldh9a1b, 103398401; aldehyde dehydrogenase family 7 member A1: aldh7a1.
- Acetaldehyde <=> Acetate. Acetaldehyde + NADP+ + H2O <=> Acetate + NADPH + H+ (R00711, EC 1.2.1.5). Catalysed by aldehyde dehydrogenase (NAD(P)+): aldh3b1, aldh3b4.
- Pyruvate <=> (R)-Lactate. (R)-Lactate + 2 Ferricytochrome c <=> Pyruvate + 2 Ferrocytochrome c + 2 H+ (R00197, EC 1.1.2.4). Catalysed by D-lactate dehydrogenase (cytochrome): ldhd (103379787).
- Acetyl phosphate <=> Acetate. Acetyl phosphate + H2O <=> Acetate + Orthophosphate (R00317, EC 3.6.1.7). Catalysed by acylphosphatase: 103387667, acyp1 (103399813).
- Pyruvate <=> Acetyl-CoA. Pyruvate + CoA + NAD+ <=> Acetyl-CoA + CO2 + NADH + H+ (R00209, EC 1.2.1.104). Catalysed by pyruvate dehydrogenase E1 component subunit alpha: pdha1b (103377168), pdha1a (103395466); pyruvate dehydrogenase E1 component subunit beta: pdhb (103386672); dihydrolipoyl dehydrogenase: dld; pyruvate dehydrogenase E2 component (dihydrolipoyllysine-residue acetyltransferase): dlat (103395683).
- Pyruvate <=> (S)-Lactate. (S)-Lactate + NAD+ <=> Pyruvate + NADH + H+ (R00703, EC 1.1.1.27). Catalysed by L-lactate dehydrogenase: ldha (103380384), 103380556, ldhb (103383025).
- Pyruvate <=> L-Cysteine. L-Cysteine + H2O <=> Hydrogen sulfide + Pyruvate + Ammonia (R00782, EC 4.4.1.1, 4.4.1.13). Catalysed by kynurenine---oxoglutarate transaminase / cysteine-S-conjugate beta-lyase / glutamine---phenylpyruvate transaminase: kyat3, kyat1; cystathionine gamma-lyase: cth.
- L-Cystine <=> Thiocysteine. L-Cystine + H2O <=> Pyruvate + Ammonia + Thiocysteine (R02408, EC 4.4.1.1, 4.4.1.13). Catalysed by kynurenine---oxoglutarate transaminase / cysteine-S-conjugate beta-lyase / glutamine---phenylpyruvate transaminase: kyat3, kyat1; cystathionine gamma-lyase: cth.
- L-Cysteate <=> 3-Sulfopyruvate. L-Cysteate + 2-Oxoglutarate <=> 3-Sulfopyruvate + L-Glutamate (R02433, EC 2.6.1.1). Catalysed by aspartate aminotransferase, cytoplasmic: 103383201, got1, got1l1; aspartate aminotransferase, mitochondrial: got2.
- Pyruvate <=> Mercaptopyruvate. Mercaptopyruvate + Thioredoxin <=> Hydrogen sulfide + Pyruvate + Thioredoxin disulfide (R03105, EC 2.8.1.2). Catalysed by thiosulfate/3-mercaptopyruvate sulfurtransferase: 103383416, 103393290.
- Mercaptopyruvate <=> L-Cysteine. L-Cysteine + 2-Oxoglutarate <=> Mercaptopyruvate + L-Glutamate (R00895, EC 2.6.1.3). Catalysed by cysteine transaminase: zgc:110843 (103391291).
- 3-Sulfinylpyruvate <=> 3-Sulfino-L-alanine. 3-Sulfino-L-alanine + 2-Oxoglutarate <=> 3-Sulfinylpyruvate + L-Glutamate (R02619, EC 2.6.1.1). Catalysed by aspartate aminotransferase, cytoplasmic: 103383201, got1, got1l1; aspartate aminotransferase, mitochondrial: got2.
- 3-Sulfino-L-alanine <=> L-Cysteine. L-Cysteine + Oxygen <=> 3-Sulfino-L-alanine (R00893, EC 1.13.11.20). Catalysed by cysteine dioxygenase: 103396961, cdo1 (103397636).
- L-Cysteine + [Enzyme]-cysteine <=> [Enzyme]-S-sulfanylcysteine. [Enzyme]-cysteine + L-Cysteine <=> [Enzyme]-S-sulfanylcysteine + L-Alanine (R07460, EC 2.8.1.7). Catalysed by cysteine desulfurase: nfs1 (103386453).
- 3-Sulfino-L-alanine <=> Hypotaurine. 3-Sulfino-L-alanine <=> Hypotaurine + CO2 (R02466, EC 4.1.1.15, 4.1.1.29). Catalysed by glutamate decarboxylase: gad2, gad1, 103396248; sulfinoalanine decarboxylase / aspartate 1-decarboxylase: csad.
- Taurine <=> L-Cysteate. L-Cysteate <=> Taurine + CO2 (R01682, EC 4.1.1.15, 4.1.1.29). Catalysed by glutamate decarboxylase: gad2, gad1, 103396248; sulfinoalanine decarboxylase / aspartate 1-decarboxylase: csad.
- Hypotaurine <=> Taurine. Hypotaurine + NADPH + H+ + Oxygen <=> Taurine + NADP+ + H2O (R12959, EC 1.8.1.-). Catalysed by dimethylaniline monooxygenase (N-oxide forming) / hypotaurine monooxygenase: 103376669, 103376722, 103397915.
- Mercaptopyruvate <=> L-Cysteine. L-Cysteine + 2-Oxoglutarate <=> Mercaptopyruvate + Glutamate (R00896, EC 2.6.1.1). Catalysed by aspartate aminotransferase, cytoplasmic: 103383201, got1, got1l1; aspartate aminotransferase, mitochondrial: got2.
- Phosphoenolpyruvate <=> Pyruvate. Nucleoside triphosphate + Pyruvate <=> NDP + Phosphoenolpyruvate (R02320, EC 2.7.1.40). Catalysed by pyruvate kinase: pkma, pkmb, pklr.
- Oxaloacetate <=> L-Aspartate. L-Aspartate + H2O + Oxygen <=> Oxaloacetate + Ammonia + Hydrogen peroxide (R00357, EC 1.4.3.2). Catalysed by L-amino-acid oxidase: il4i1.
- 2-Oxoglutarate <=> Succinyl-CoA. 2-Oxoglutarate + CoA + NAD+ <=> Succinyl-CoA + CO2 + NADH + H+ (R08549, EC 1.2.1.105). Catalysed by 2-oxoglutarate dehydrogenase E1 component: ogdhl; dihydrolipoyl dehydrogenase: dld; 2-oxoglutarate dehydrogenase E2 component (dihydrolipoamide succinyltransferase): dlst, 103380808.
- D-Glutamate <=> D-Glutamine. D-Glutamine + H2O <=> D-Glutamate + Ammonia (R01579, EC 3.5.1.2). Catalysed by glutaminase: glsl, 103385580, 103389519, glsb.
- D-Glutamate <=> 5-Oxo-D-proline. D-Glutamate <=> 5-Oxo-D-proline + H2O (R01583, EC 4.2.1.48). Catalysed by D-glutamate cyclase: 103383443, 103383463.
- trans,trans-Farnesyl diphosphate <=> Squalene. 2 trans,trans-Farnesyl diphosphate + NADPH + H+ <=> Squalene + 2 Diphosphate + NADP+ (R06223, EC 2.5.1.21). Catalysed by farnesyl-diphosphate farnesyltransferase: fdft1.
- Lanosterol <=> 4,4-Dimethyl-5alpha-cholesta-8,14,24-trien-3beta-ol. Lanosterol + 6 Reduced ferredoxin + 6 H+ + 3 Oxygen <=> 4,4-Dimethyl-5alpha-cholesta-8,14,24-trien-3beta-ol + Formate + 6 Oxidized ferredoxin + 4 H2O (R12323, EC 1.14.15.36). Catalysed by sterol 14alpha-demethylase: cyp51a1.
- Zymosterol <=> 5alpha-Cholesta-7,24-dien-3beta-ol (R04804, EC 5.3.3.5). Catalysed by cholestenol Delta-isomerase: ebp.
- Desmosterol <=> Cholesterol. Cholesterol + NADP+ <=> Desmosterol + H+ + NADPH (R01457, EC 1.3.1.72). Catalysed by Delta24-sterol reductase: dhcr24.
- 7-Dehydrodesmosterol <=> 7-Dehydrocholesterol. 7-Dehydrodesmosterol + NADPH + H+ <=> 7-Dehydrocholesterol + NADP+ (R07507, EC 1.3.1.72). Catalysed by Delta24-sterol reductase: dhcr24.
- Lathosterol <=> 5alpha-Cholesta-7,24-dien-3beta-ol. Lathosterol + NADP+ <=> 5alpha-Cholesta-7,24-dien-3beta-ol + NADPH + H+ (R05703, EC 1.3.1.72). Catalysed by Delta24-sterol reductase: dhcr24.
- 2-Methylpropanoyl-CoA <=> 2-Methylprop-2-enoyl-CoA. 2-Methylpropanoyl-CoA + Acceptor <=> 2-Methylprop-2-enoyl-CoA + Reduced acceptor (R02661, EC 1.3.8.1, 1.3.8.5, 1.3.8.7, 1.3.99.-). Catalysed by butyryl-CoA dehydrogenase: acads; acyl-CoA dehydrogenase: acadm; short-chain 2-methylacyl-CoA dehydrogenase: acadsb; isobutyryl-CoA dehydrogenase: acad8 (103378297).
- 2-Methylprop-2-enoyl-CoA <=> (S)-3-Hydroxyisobutyryl-CoA. 2-Methylprop-2-enoyl-CoA + H2O <=> (S)-3-Hydroxyisobutyryl-CoA (R04224, EC 4.2.1.17). Catalysed by enoyl-CoA hydratase: echs1; enoyl-CoA hydratase / 3-hydroxyacyl-CoA dehydrogenase / 3,2-trans-enoyl-CoA isomerase: ehhadh; enoyl-CoA hydratase / long-chain 3-hydroxyacyl-CoA dehydrogenase: hadhab.
- (S)-3-Hydroxyisobutyryl-CoA <=> (S)-3-Hydroxyisobutyrate. (S)-3-Hydroxyisobutyryl-CoA + H2O <=> CoA + (S)-3-Hydroxyisobutyrate (R05064, EC 3.1.2.4). Catalysed by 3-hydroxyisobutyryl-CoA hydrolase: hibch.
- (S)-3-Hydroxyisobutyrate <=> (S)-Methylmalonate semialdehyde. (S)-3-Hydroxyisobutyrate + NAD+ <=> (S)-Methylmalonate semialdehyde + NADH + H+ (R05066, EC 1.1.1.31). Catalysed by 3-hydroxyisobutyrate dehydrogenase: hibadhb (103388422), hibadha (103394224).
- (S)-Methylmalonate semialdehyde <=> Propanoyl-CoA. (S)-Methylmalonate semialdehyde + CoA + NAD+ <=> Propanoyl-CoA + CO2 + NADH + H+ (R00935, EC 1.2.1.27). Catalysed by malonate-semialdehyde dehydrogenase (acetylating) / methylmalonate-semialdehyde dehydrogenase: aldh6a1.
- (S)-Methylmalonate semialdehyde <=> Methylmalonate. (S)-Methylmalonate semialdehyde + NAD+ + H2O <=> Methylmalonate + NADH + H+ (R03869, EC 1.2.1.3). Catalysed by aldehyde dehydrogenase (NAD+): 103377642, aldh3a2a, aldh2, aldh16a1, aldh3a2b; aldehyde dehydrogenase family 9 member A1: aldh9a1b, 103398401; aldehyde dehydrogenase family 7 member A1: aldh7a1.
- (S)-Methylmalonate semialdehyde <=> L-3-Aminoisobutanoate. L-3-Aminoisobutanoate + 2-Oxoglutarate <=> (S)-Methylmalonate semialdehyde + L-Glutamate (R04188, EC 2.6.1.22). Catalysed by 4-aminobutyrate aminotransferase / (S)-3-amino-2-methylpropionate transaminase: abat.
- 2-Methylpropanoyl-CoA <=> [Dihydrolipoyllysine-residue (2-methylpropanoyl)transferase] S-(2-methylpropanoyl)dihydrolipoyllysine. 2-Methylpropanoyl-CoA + Enzyme N6-(dihydrolipoyl)lysine <=> CoA + [Dihydrolipoyllysine-residue (2-methylpropanoyl)transferase] S-(2-methylpropanoyl)dihydrolipoyllysine (R02662, EC 2.3.1.168). Catalysed by 2-oxoisovalerate dehydrogenase E2 component (dihydrolipoyl transacylase): dbt.
- (9Z,12Z,15Z)-Octadecatrienoic acid <=> Phosphatidylcholine. Phosphatidylcholine + H2O <=> 1-Acyl-sn-glycero-3-phosphocholine + (9Z,12Z,15Z)-Octadecatrienoic acid (R07859, EC 3.1.1.4). Catalysed by secretory phospholipase A2: proca1 (103378249), pla2g12a (103383855), 103384363, pla2g12b (103387578), pla2g3 (103389970), pla2g10 (103392636), 103396933, 103397705, 103398106, pla2g1b (103398107); phospholipase B1, membrane-associated: plb1 (103381218); cytosolic phospholipase A2: pla2g4c (103393578), pla2g4ab (103395269); calcium-independent phospholipase A2: pla2g6 (103383218); HRAS-like suppressor 3: 103390813.
